One subsystem of AGORA2 Lactobacillus iners SPIN 1401G, a genome-scale metabolic model of Lactobacillus iners SPIN 1401G, version 2.01: 20 reactions and 19 genes.
Reactions are grouped by the subsystem they have in other AGORA2 strains.

1. 5-Formyltetrahydrofolate:L-glutamate N-formiminotransferase
   5-formyltetrahydrofolate(2-) + L-glutamate <-> H+ + N-Formyl-L-glutamate + 5,6,7,8-Tetrahydrofolate  (cytoplasm)
   Genes: HMPREF9210_RS05210 or WP_006733234.1

2. Dihydrofolate Reductase, EC 1.5.1.3
   7,8-Dihydrofolate + H+ + NADPH <-> NADP+ + 5,6,7,8-Tetrahydrofolate  (cytoplasm)
   Genes: 879295.3.1220_12.peg

3. TetrahydrofolateL-glutamate gamma-ligase (ADP-forming), EC 6.3.2.17
   ATP + L-glutamate + 5,6,7,8-Tetrahydrofolate -> ADP + H+ + phosphate + Tetrahydrofolyl-[Glu](2)  (cytoplasm)
   Genes: 879295.3.1057_11_19.peg or 879295.3.1100_11_19.peg

4. Formate-Tetrahydrofolate Ligase, EC 6.3.2.17
   ATP + Formate + 5,6,7,8-Tetrahydrofolate -> 10-Formyltetrahydrofolate + ADP + phosphate  (cytoplasm)
   Genes: HMPREF9210_RS02450 or WP_006731893.1

5. Folylpolyglutamate Synthetase (10Fthf), EC 6.3.2.17
   10-Formyltetrahydrofolate + ATP + 4 L-glutamate -> 10-formyltetrahydrofolate-[Glu](5) + ADP + 3 H2O + H+ + phosphate  (cytoplasm)
   Genes: (HMPREF9210_RS05325 or HMPREF9210_RS05560) and (HMPREF9210_RS05560 or HMPREF9210_RS05325)

6. Methenyltetrahydrofolate Cyclohydrolase, EC 3.5.4.9
   H2O + 5,10-Methenyltetrahydrofolate <-> 10-Formyltetrahydrofolate + H+  (cytoplasm)
   Genes: HMPREF9210_RS02450 or WP_006731893.1 or (HMPREF9210_RS01170 and HMPREF9210_RS01170)

7. Glutamate formiminotransferase (EC 2.1.2.5) @ Glutamate formyltransferase
   5-Formiminotetrahydrofolate + L-glutamate <-> N-Formimidoyl-L-glutamate + H+ + 5,6,7,8-Tetrahydrofolate  (cytoplasm)
   Genes: HMPREF9210_RS05210 or WP_006733234.1

8. alkaline phosphatase (Dihydroneopterin), EC 3.1.3.1
   7,8-dihydroneopterin 3-triphosphate(4-) + 3 H2O -> Dihydroneopterin + 2 H+ + 3 phosphate  (cytoplasm)
   Genes: WP_006738345.1

9. dihydroneopterin aldolase, EC 4.1.2.25
   Dihydroneopterin -> 2-Amino-4-hydroxy-6-hydroxymethyl-7,8-dihydropteridine + glycolaldehyde  (cytoplasm)
   Genes: 879295.3.1103_7.peg

10. dihydropteroate synthase, EC 2.5.1.15
   2-Amino-4-hydroxy-6-hydroxymethyl-7,8-dihydropteridine + 4-Aminobenzoate -> Dihydropteroate + H2O  (cytoplasm)
   Genes: WP_006738355.1 or HMPREF9210_RS05550

11. dihydrofolate synthase, EC 6.3.2.12
   ATP + Dihydropteroate + L-glutamate -> ADP + 7,8-Dihydrofolate + H+ + phosphate  (cytoplasm)
   Genes: 879295.3.1057_11_19.peg or 879295.3.1100_11_19.peg

12. dihydrofolate reductase, EC 1.5.1.3
   7,8-Dihydrofolate + NADP+ <-> Folate + NADPH  (cytoplasm)
   Genes: HMPREF9210_RS06170

13. 2-amino-4-hydroxy-6-hydroxymethyldihydropteridine diphosphokinase, EC 2.7.6.3
   2-Amino-4-hydroxy-6-hydroxymethyl-7,8-dihydropteridine + ATP -> 2-Amino-4-hydroxy-6-hydroxymethyl-7,8-dihydropteridine diphosphate + AMP + H+  (cytoplasm)
   Genes: 879295.3.1102.peg

14. 5-Formethyltetrahydrofolate Cyclo-Ligase, EC 6.3.3.2
   5-formyltetrahydrofolate(2-) + ATP -> ADP + 5,10-Methenyltetrahydrofolate + phosphate  (cytoplasm)
   Genes: G6Z82_RS03670 [WP_006730175.1] or HMPREF9210_RS01920

15. Methylenetetrahydrofolate Dehydrogenase (NADP), EC 1.5.1.5
   5,10-Methylenetetrahydrofolate + NADP+ <-> 5,10-Methenyltetrahydrofolate + NADPH  (cytoplasm)
   Genes: HMPREF9210_RS01170 and HMPREF9210_RS01170

16. methylenetetrahydrofolate reductase NADPH2, EC 1.5.1.20
   5-Methyltetrahydrofolate + NADP+ <-> 2 H+ + 5,10-Methylenetetrahydrofolate + NADPH  (cytoplasm)

17. GTP 7, 8-8, 9-Dihydrolase, EC 3.5.4.16
   GTP + H2O -> Formamidopyrimidine nucleoside triphosphate  (cytoplasm)
   Genes: HMPREF9210_RS05565

18. Formamidopyrimidine Nucleoside Triphosphate 7, 8-8, 9-Dihydrolase, EC 3.5.4.16
   Formamidopyrimidine nucleoside triphosphate + H2O -> 2,5-Diaminopyrimidine nucleoside triphosphate + Formate + H+  (cytoplasm)
   Genes: HMPREF9210_RS05565

19. GTP 7, 8-8, 9-Dihydrolase, EC 3.5.4.16
   2,5-Diaminopyrimidine nucleoside triphosphate -> 2,5-Diamino-6-(5-triphosphoryl-3,4-trihydroxy-2-oxopentyl)- amino-4-oxopyrimidine  (cytoplasm)
   Genes: HMPREF9210_RS05565

20. 2-Amino-4-Hydroxy-6- (Erythro-1, 2, 3-Trihydroxypropyl) Dihydropteridine Triphosphate 7, 8-8, 9-Dihydrolase, EC 3.5.4.16
   7,8-dihydroneopterin 3-triphosphate(4-) + H2O -> 2,5-Diamino-6-(5-triphosphoryl-3,4-trihydroxy-2-oxopentyl)- amino-4-oxopyrimidine  (cytoplasm)
   Genes: HMPREF9210_RS05565

Genes: HMPREF9210_RS05210, WP_006733234.1, WP_006738345.1, HMPREF9210_RS06170, 879295.3.1220_12.peg, 879295.3.1057_11_19.peg, 879295.3.1100_11_19.peg, 879295.3.1103_7.peg, WP_006738355.1, HMPREF9210_RS05550, HMPREF9210_RS05325, HMPREF9210_RS05560, G6Z82_RS03670, HMPREF9210_RS01920, HMPREF9210_RS02450, WP_006731893.1, 879295.3.1102.peg, HMPREF9210_RS01170, HMPREF9210_RS05565

Subsystem: Folate metabolism